iSB619-kegg (desmondlun/MOST), a genome-scale metabolic model of Staphylococcus aureus subsp. aureus N315: subsystems with one or two reactions

Glycolysis/Gluconeogenesis
- H2O + Salicin 6-phosphate → 2-(Hydroxymethyl)phenol + D-Glucose 6-phosphate in the cytosol. _6-phospho-beta-glucosidase (EC 3.2.1.86), encoded by SA0256.
- H+ + Indolepyruvate ⇌ CO2 + Indole-3-acetaldehyde in the cytosol. Indole-3-pyruvate decarboxylase (EC 4.1.1.74), encoded by SA0182.

Urea Cycle
- N-Acetyl-L-glutamate 5-semialdehyde + NADP+ + Phosphate ⇌ N-Acetyl-L-glutamyl 5-phosphate + H+ + NADPH in the cytosol. N-acetyl-g-glutamyl-phosphate reductase (EC 1.2.1.38), encoded by SA0178.

Alanine and Aspartate Metabolism
- 2 D-Alanine + ATP ⇌ ADP + D-Alanyl-D-alanine + H+ + Phosphate in the cytosol. D-alanine-D-alanine ligase (reversible) (EC 6.3.2.4), encoded by SA1887.
- D-Alanyl-D-alanine + ATP + UDP-N-acetylmuramoyl-L-alanyl-D-gamma-glutamyl-meso-2,6-diaminopimelate → ADP + H+ + Phosphate + UDP-N-acetylmuramoyl-L-alanyl-D-glutamyl-meso-2,6-diaminopimeloyl-D-alanyl-D-alanine in the cytosol. UDP-N-acetylmuramoyl-L-alanyl-D-glutamyl-meso-2,6-diaminopimeloyl-D-alanyl-D-alanine synthetase (EC 6.3.2.15), encoded by SA1886.

Energy Metabolism
- L-Alanine + H2O + NAD+ → H+ + NADH + Ammonium + Pyruvate in the cytosol. L-alanine dehydrogenase (EC 1.4.1.1), encoded by SA1272 or SA1531.

Methane Metabolism
- Methanol + NAD+ ⇌ Formaldehyde + H+ + NADH in the cytosol. alcohol dehydrogenase (methanol) (EC 1.1.1.244), encoded by SA1170.

Arginine and Proline Metabolism
- L-Arginine + H+ → Agmatine + CO2 in the cytosol. arginine decarboxylase (EC 4.1.1.19), encoded by SA0439.

Central Metabolism
- ADP [cytosol] + 4 H+ [extraorganism] + Phosphate [cytosol] ⇌ ATP [cytosol] + 3 H+ [cytosol] + H2O [cytosol]. ATP synthase (four protons for one ATP) (EC 3.6.3.14), encoded by (SA1909) and (SA1904) and (SA1908) and (SA1905) and (SA1906) and (SA1912) and (SA1910) and (SA1911) and (SA1907).
- H2O + NADP+ + Succinic semialdehyde → 2 H+ + NADPH + Succinate in the cytosol. succinate-semialdehyde dehydrogenase (NADP) (EC 1.2.1.16), encoded by SA1924.

Starch and Sucrose Metabolism
- H2O + Sucrose 6-phosphate → D-Fructose + D-Glucose 6-phosphate in the cytosol. beta-fructofuranosidase (EC 3.2.1.26), encoded by SA1846.
- H2O + Sucrose → D-Fructose + D-Glucose in the cytosol. sucrose hydrolyzing enzyme (EC 3.2.1.26), encoded by SA1846.

Quinone Biosynthesis
- chorismate ⇌ Isochorismate in the cytosol. isochorismate synthase (EC 5.4.99.6), encoded by SA0895.
- 2-Succinyl-6-hydroxy-2,4-cyclohexadiene-1-carboxylate → H2O + o-Succinylbenzoate in the cytosol. O-succinylbenzoate-CoA synthase (EC 4.2.1.113), encoded by SA1614.

Threonine and Lysine Metabolism
- H+ + L-Lysine → 1,5-Diaminopentane + CO2 in the cytosol. lysine decarboxylase (EC 4.1.1.18), encoded by SA0439.

Alternate Carbon Metabolism
- D-Mannitol 1-phosphate + NAD+ ⇌ D-Fructose 6-phosphate + H+ + NADH in the cytosol. mannitol-1-phosphate 5-dehydrogenase (EC 1.1.1.17), encoded by SA1963.
- 3-Phospho-D-glycerate + NAD+ → 3-Phosphohydroxypyruvate + H+ + NADH in the cytosol. phosphoglycerate dehydrogenase (EC 1.1.1.95), encoded by SA1545.

Fatty Acid Biosynthesis
- acyl carrier protein + Malonyl-CoA ⇌ CoA + Malonyl-[acyl-carrier protein] in the cytosol. Malonyl-CoA-ACP transacylase (EC 2.3.1.39), encoded by SA1073.

NAD Biosynthesis
- H+ + Nicotinate + 5-Phospho-alpha-D-ribose 1-diphosphate ⇌ Nicotinate D-ribonucleotide + Diphosphate in the cytosol. NAPRTase (rev) (EC 2.4.2.11), encoded by SA1729.

Pantothenate and CoA Biosynthesis
- beta-Alanine + ATP + (R)-Pantoate → AMP + H+ + (R)-Pantothenate + Diphosphate in the cytosol. pantothenate synthase (EC 6.3.2.1), encoded by SA2391.

Peptidoglycan Metabolism
- Undecaprenyl phosphate + UDP-N-acetylmuramoyl-L-alanyl-D-glutamyl-meso-2,6-diaminopimeloyl-D-alanyl-D-alanine → Undecaprenyl-diphospho-N-acetylmuramoyl-L-alanyl-D-glutamyl-meso-2,6-diaminopimeloyl-D-alanyl-D-alanine + UMP in the cytosol. phospho-N-acetylmuramoyl-pentapeptide-transferase (meso-2,6-diaminopimelate) (EC 2.7.8.13), encoded by SA1025.
- ATP + D-Glutamate + UDP-N-acetylmuramoyl-L-alanine → ADP + H+ + Phosphate + UDP-N-acetylmuramoyl-L-alanyl-D-glutamate in the cytosol. UDP-N-acetylmuramoyl-L-alanyl-D-glutamate synthetase (EC 6.3.2.9), encoded by SA1026.

Folate Metabolism
- 2-Amino-4-hydroxy-6-(erythro-1,2,3-trihydroxypropyl)dihydropteridine triphosphate → 6-Pyruvoyl-5,6,7,8-tetrahydropterin + Inorganic triphosphate in the cytosol. _6-pyruvoyltetrahydropterin synthase (EC 4.2.3.12), encoded by SA0666.